AGORA2 Staphylococcus aureus M0252: Drug metabolism
Organism: Staphylococcus aureus M0252
7 reactions and 5 genes.

- 5-Aminosalicylic Acid (Mesalamine) [extracellular space] + Acetyl-CoA [cytosol] -> N-Acetyl-5-Aminosalicylic Acid [extracellular space] + CoA [cytosol]. 5-aminosalicylic acid acetylation, encoded by 1157019.3.942_49.peg.
- O2 [extracellular space] + R788 (Fostamatinib) [extracellular space] -> CO2 [extracellular space] + H+ [cytosol] + phosphate [cytosol] + R406 [extracellular space]. Glycerone Phosphate Phosphohydrolase (Fostamatinib), encoded by 1157019.3.871.peg.
- Chloramphenicol + H+ + NADPH <-> H2O + NADP+ + Nitrosochloramphenicol in the cytosol. Chloramphenicol Microbiota nitroreduction, encoded by 1157019.3.764.peg or 1157019.3.765.peg.
- Clonazepam + 3 H+ + 3 NADPH <-> 7-Aminoclonazepam + 2 H2O + 3 NADP+ in the cytosol. Clonazepam Microbiota nitroreduction, encoded by 1157019.3.764.peg or 1157019.3.765.peg.
- Gemcitabine + H2O + H+ -> 2,2-Difluorodeoxyuridine + Ammonium in the cytosol. Cytidine Deaminase (Gemcitabine), encoded by 1157019.3.2462.peg.
- Acetyl-CoA [cytosol] + Isoniazid [extracellular space] <-> N-Acetylisoniazid [extracellular space] + CoA [cytosol]. 5-aminosalicylic acid acetylation, encoded by 1157019.3.942_49.peg.
- 3 H+ + 3 NADPH + Nitrazepam, Benzalin, Neozepam <-> 7-Amino Nitrozepam + 2 H2O + 3 NADP+ in the cytosol. Nitrazepam Microbiota nitroreduction, encoded by 1157019.3.764.peg or 1157019.3.765.peg.